Pathway: Biosynthesis of cofactors - Pseudoxanthomonas sp. JC1303
KEGG pathway psjc01240
Organism: Pseudoxanthomonas sp. JC1303
Projected from a reference pathway through KEGG orthologs, so not all of it need apply to this organism.
Only part of this genome's gene assignments is listed here.
Class: Pathway map

Reactions:
  L-Glutamate => L-Glutamyl-tRNA(Glu). tRNA(Glu) + L-Glutamate + ATP <=> L-Glutamyl-tRNA(Glu) + Diphosphate + AMP (R05578, EC 6.1.1.17). Catalysed by glutamyl-tRNA synthetase: gltX (ACORQU_12970).
  L-Glutamyl-tRNA(Glu) => (S)-4-Amino-5-oxopentanoate. L-Glutamyl-tRNA(Glu) + NADPH + H+ <=> (S)-4-Amino-5-oxopentanoate + tRNA(Glu) + NADP+ (R04109, EC 1.2.1.70). Catalysed by glutamyl-tRNA reductase: hemA (ACORQU_12520).
  Malonyl-[acp] methyl ester => 3-Ketoglutaryl-[acp] methyl ester. Malonyl-[acp] methyl ester + Malonyl-[acyl-carrier protein] <=> 3-Ketoglutaryl-[acp] methyl ester + CO2 + Acyl-carrier protein (R10115, EC 2.3.1.179). Catalysed by 3-oxoacyl-[acyl-carrier-protein] synthase II: fabF (ACORQU_14230).
  Glutaryl-[acp] methyl ester => 3-Ketopimeloyl-[acp] methyl ester. Glutaryl-[acp] methyl ester + Malonyl-[acyl-carrier protein] <=> 3-Ketopimeloyl-[acp] methyl ester + CO2 + Acyl-carrier protein (R10119, EC 2.3.1.179). Catalysed by 3-oxoacyl-[acyl-carrier-protein] synthase II: fabF.
  Pimeloyl-[acyl-carrier protein] methyl ester => Pimeloyl-[acyl-carrier protein]. Pimeloyl-[acyl-carrier protein] methyl ester + H2O <=> Pimeloyl-[acyl-carrier protein] + Methanol (R09725, EC 3.1.1.85). Catalysed by pimeloyl-[acyl-carrier protein] methyl ester esterase: bioH (ACORQU_08480).
  GTP => 2,5-Diamino-6-(5-phospho-D-ribosylamino)pyrimidin-4(3H)-one. GTP + 4 H2O <=> Formate + 2,5-Diamino-6-(5-phospho-D-ribosylamino)pyrimidin-4(3H)-one + 2 Orthophosphate (R00425, EC 3.5.4.25). Catalysed by 3,4-dihydroxy 2-butanone 4-phosphate synthase / GTP cyclohydrolase II: ribB (ACORQU_11245).
  D-Ribulose 5-phosphate => L-3,4-Dihydroxybutan-2-one 4-phosphate. D-Ribulose 5-phosphate <=> L-3,4-Dihydroxybutan-2-one 4-phosphate + Formate (R07281, EC 4.1.99.12). Catalysed by 3,4-dihydroxy 2-butanone 4-phosphate synthase / GTP cyclohydrolase II: ribB.
  Thiamin monophosphate => Thiamin diphosphate. ATP + Thiamin monophosphate <=> ADP + Thiamin diphosphate (R00617, EC 2.7.4.16). Catalysed by thiamine-monophosphate kinase: thiL (ACORQU_11260).
  6-(Hydroxymethyl)-7,8-dihydropterin => Dihydropteroate. 6-(Hydroxymethyl)-7,8-dihydropterin + 4-Aminobenzoate <=> Dihydropteroate + H2O (R03066, EC 2.5.1.15). Catalysed by dihydropteroate synthase: folP (ACORQU_15865).
  6-Hydroxymethyl-7,8-dihydropterin diphosphate => Dihydropteroate. 6-Hydroxymethyl-7,8-dihydropterin diphosphate + 4-Aminobenzoate <=> Diphosphate + Dihydropteroate (R03067, EC 2.5.1.15). Catalysed by dihydropteroate synthase: folP.
  O-Phospho-4-hydroxy-L-threonine => 2-Amino-3-oxo-4-phosphonooxybutyrate. O-Phospho-4-hydroxy-L-threonine + NAD+ <=> 2-Amino-3-oxo-4-phosphonooxybutyrate + NADH + H+ (R05681, EC 1.1.1.262). Catalysed by 4-hydroxythreonine-4-phosphate dehydrogenase: pdxA (ACORQU_01900).
  2-Amino-3-oxo-4-phosphonooxybutyrate => 3-Amino-2-oxopropyl phosphate. 2-Amino-3-oxo-4-phosphonooxybutyrate <=> 3-Amino-2-oxopropyl phosphate + CO2 (R07406, EC 1.1.1.262). Catalysed by 4-hydroxythreonine-4-phosphate dehydrogenase: pdxA.
  Orotate + 5-Phospho-alpha-D-ribose 1-diphosphate => Orotidine 5'-phosphate. Orotidine 5'-phosphate + Diphosphate <=> Orotate + 5-Phospho-alpha-D-ribose 1-diphosphate (R01870, EC 2.4.2.10). Catalysed by orotate phosphoribosyltransferase: pyrE (ACORQU_09930).
  Phylloquinone => Phylloquinol. Phylloquinone + NADH + H+ <=> Phylloquinol + NAD+ (R03816, EC 1.6.5.2). Catalysed by NAD(P)H dehydrogenase (quinone): wrbA (ACORQU_12455).
  Menaquinone => Menaquinol. Menaquinone + H+ + NADH <=> Menaquinol + NAD+ (R02964, EC 1.6.5.2). Catalysed by NAD(P)H dehydrogenase (quinone): wrbA.
  Enzyme N6-(dihydrolipoyl)lysine <=> Enzyme N6-(lipoyl)lysine. Enzyme N6-(dihydrolipoyl)lysine + NAD+ <=> Enzyme N6-(lipoyl)lysine + NADH + H+ (R07618, EC 1.8.1.4). Catalysed by dihydrolipoyl dehydrogenase: lpdA (ACORQU_04465), lpdA (ACORQU_16800).
  L-Methionine => S-Adenosyl-L-methionine. Orthophosphate + Diphosphate + S-Adenosyl-L-methionine <=> ATP + L-Methionine + H2O (R00177, EC 2.5.1.6). Catalysed by S-adenosylmethionine synthetase: metK (ACORQU_13185).
